One subsystem of Path2Models BMID000000140344, a genome-scale metabolic model of Anaplasma phagocytophilum (strain HZ): 15 reactions and 10 genes.
The model assigns no subsystems; reactions are grouped by the KEGG pathway of their KEGG reaction, so a group may be only a fragment of its pathway. Arrows are two-way because the pipeline did not curate directions.

- H(+) + dihydrofolate(2-) + ADP + phosphate ⇌ ATP + L-glutamate + 7,8-dihydropteroate in the intracellular. 7,8-dihydropteroate:L-glutamate ligase (ADP-forming) (EC 6.3.2.12, 6.3.2.17), encoded by APH_0747 or MetaCyc_GHPM_747_MONOMER.
- 2-Amino-4-hydroxy-6-hydroxymethyl-7,8-dihydropteridine diphosphate + 4-aminobenzoate ⇌ diphosphate(3-) + 7,8-dihydropteroate in the intracellular. 2-amino-4-hydroxy-6-hydroxymethyl-7,8-dihydropteridine-diphosphate:4-aminobenzoate 2-amino-4-hydroxydihydropteridine-6-methenyltransferase (EC 2.5.1.15), encoded by APH_0254 or MetaCyc_GHPM_253_MONOMER.
- H2O + 7,8-dihydropteroate ⇌ 4-aminobenzoate + 2-amino-6-(hydroxymethyl)-7,8-dihydropteridin-4-ol in the intracellular. 2-amino-4-hydroxy-6-hydroxymethyl-7,8-dihydropteridine:4-aminobenzoate 2-amino-4-hydroxydihydropteridine-6-methenyltransferase (EC 2.5.1.15), encoded by APH_0254.
- H(+) + 2-Amino-4-hydroxy-6-hydroxymethyl-7,8-dihydropteridine diphosphate + AMP ⇌ ATP + 2-amino-6-(hydroxymethyl)-7,8-dihydropteridin-4-ol in the intracellular. ATP:2-amino-4-hydroxy-6-hydroxymethyl-7,8-dihydropteridine 6'-pyrophosphotransferase (EC 2.7.6.3), encoded by APH_0212 or MetaCyc_GHPM_211_MONOMER.
- 7,8-dihydroneopterin ⇌ glycolaldehyde + 2-amino-6-(hydroxymethyl)-7,8-dihydropteridin-4-ol in the intracellular. 2-amino-4-hydroxy-6-(D-erythro-1,2,3-trihydroxypropyl)-7,8-dihydropteridine glycolaldehyde-lyase (EC 4.1.2.25), encoded by APH_0628 or MetaCyc_GHPM_628_MONOMER.
- H2O + 7,8-dihydroneopterin 3'-triphosphate(4-) ⇌ H(+) + diphosphate(3-) + 7,8-dihydroneopterin 3'-phosphate(2-) in the intracellular. R04638 (EC 3.6.1.-, 3.6.1.n4), no gene assigned.
- phosphate + 7,8-dihydroneopterin ⇌ 7,8-dihydroneopterin 3'-phosphate(2-) + H2O in the intracellular. R04621 (EC 3.6.1.-), no gene assigned.
- Tetrahydrofolyl-[Glu](n) + ATP + L-glutamate ⇌ Tetrahydrofolyl-[Glu](n) + ADP + phosphate in the intracellular. Tetrahydrofolyl-[Glu](n):L-glutamate gamma-ligase (ADP-forming) (EC 6.3.2.17), encoded by APH_0747.
- ATP + (6S)-5,6,7,8-tetrahydrofolate + L-glutamate ⇌ a tetrahydrofolate-glutamate + ADP + phosphate in the intracellular. Tetrahydrofolate:L-glutamate gamma-ligase (ADP-forming) (EC 6.3.2.17), encoded by APH_0747.
- H(+) + H2O + 7,8-dihydroneopterin 3'-triphosphate(4-) ⇌ 2,5-Diamino-6-(5'-triphosphoryl-3',4'-trihydroxy-2'-oxopentyl)- amino-4-oxopyrimidine in the intracellular. 2-Amino-4-hydroxy-6-(erythro-1,2,3-trihydroxypropyl) dihydropteridine triphosphate hydrolase (EC 3.5.4.16), encoded by APH_0706 or APH_0814.
- H(+) + triaminopyrimidine triphosphate ⇌ 2,5-Diamino-6-(5'-triphosphoryl-3',4'-trihydroxy-2'-oxopentyl)- amino-4-oxopyrimidine in the intracellular. 2,5-Diaminopyrimidine nucleoside triphosphate mutase (EC 3.5.4.16), encoded by APH_0706 or APH_0814.
- H(+) + H2O + GTP ⇌ Formamidopyrimidine nucleoside triphosphate in the intracellular. GTP 8,9-hydrolase (EC 3.5.4.16), encoded by APH_0706 or APH_0814.
- H2O + Formamidopyrimidine nucleoside triphosphate ⇌ 2 H(+) + formate + triaminopyrimidine triphosphate in the intracellular. formamidopyrimidine nucleoside triphosphate amidohydrolase (EC 3.5.4.16), encoded by APH_0706 or APH_0814.
- 3 H(+) + 7-cyano-7-deazaguanine + 2 NADPH ⇌ 7-ammoniomethyl-7-deazaguanine + 2 NADP(+) in the intracellular. 7-aminomethyl-7-carbaguanine:NADP+ oxidoreductase (EC 1.7.1.13), no gene assigned.
- H(+) + dihydrofolate(2-) + NADPH ⇌ NADP(+) + (6S)-5,6,7,8-tetrahydrofolate in the intracellular. 5,6,7,8-tetrahydrofolate:NADP+ oxidoreductase (EC 1.5.1.3), no gene assigned.

Subsystem: Folate biosynthesis